One subsystem of AGORA2 Streptococcus sanguinis SK150, a genome-scale metabolic model of Streptococcus sanguinis SK150, version 2.01: 60 reactions and 48 genes.

1. 2,3-Cyclic UMP 3-nucleotidohydrolase, EC 3.1.4.16
   2,3-cyclic UMP(1-) + Water => 3-UMP(2-) + proton  (cytosol)
   Genes: HMPREF9383_RS00450 or WP_002910795.1

2. 2,3-Cyclic CMP 3-nucleotidohydrolase, EC 3.1.4.16
   2,3-Cyclic CMP + Water => 3-cmp + proton  (cytosol)
   Genes: WP_002910795.1 or HMPREF9383_RS00450

3. 2,3-Cyclic AMP 3-nucleotidohydrolase, EC 3.1.4.16
   2,3-Cyclic AMP + Water => 3-AMP(2-) + proton  (cytosol)
   Genes: HMPREF9383_RS00450 or WP_002910795.1

4. 2,3-Cyclic GMP 3-nucleotidohydrolase, EC 3.1.4.16
   2,3-Cyclic GMP + Water => 3-GMP + proton  (cytosol)
   Genes: WP_002910795.1 or HMPREF9383_RS00450

5. Adenylate Kinase, EC 2.7.4.3
   AMP + ATP <=> 2 ADP  (cytosol)
   Genes: 888811.3.7_17.peg

6. adenylate kinase (dTTP)
   AMP + dTTP <=> ADP + dTDP  (cytosol)
   Genes: 888811.3.7_17.peg

7. Adentylate Kinase (GTP), EC 2.7.4.10, 2.7.4.4
   AMP + GTP <=> ADP + GDP  (cytosol)
   Genes: 888811.3.7_17.peg

8. Adenylate Cyclase, EC 4.6.1.1
   ATP => 3,5-cyclic AMP(1-) + Diphosphate  (cytosol)
   Genes: (WP_032912601.1 or HMPREF9383_RS04980) or (HMPREF9383_RS04980 or WP_032912601.1)

9. ADPribose Diphosphatase, EC 3.6.1.13
   ADPribose + Water => AMP + 2 proton + alpha-D-Ribose 5-phosphate  (cytosol)
   Genes: WP_002909234.1 or HMPREF9383_RS06830

10. Adenylosuccinate Synthase, EC 6.3.4.4
   L-aspartate + GTP + IMP => N6-(1,2-Dicarboxyethyl)-AMP + GDP + 2 proton + hydrogenphosphate  (cytosol)
   Genes: 888811.3.314.peg

11. 3, 5-Bisphosphate Nucleotidase, EC 3.1.3.7, 3.1.3.97
   Water + adenosine 3,5-bismonophosphate(4-) => AMP + hydrogenphosphate  (cytosol)

12. CTP Synthase (NH3), EC 6.3.4.2
   ATP + Ammonium + UTP => ADP + CTP + 2 proton + hydrogenphosphate  (cytosol)
   Genes: HMPREF9383_RS08565 or (HMPREF9383_RS09220 or WP_002908627.1)

13. adenylate kinase (CTP)
   AMP + CTP <=> ADP + CDP  (cytosol)
   Genes: 888811.3.7_17.peg

14. Cytidylate Kinase (CMP), EC 2.7.4.14, 2.7.4.25
   ATP + CMP <=> ADP + CDP  (cytosol)
   Genes: HMPREF9383_RS06195 or WP_002909356.1

15. Ribonucleoside-Diphosphate Reductase (CDP), EC 1.17.4.1
   CDP + Reduced thioredoxin => dCDP + Water + Oxidized thioredoxin  (cytosol)
   Genes: HMPREF9383_RS02895 and HMPREF9383_RS02900 and (HMPREF9383_RS07000 or HMPREF9383_RS09820 or HMPREF9383_RS06945 or WP_002909197.1)

16. adenylate kinase (dCTP)
   AMP + dCTP <=> ADP + dCDP  (cytosol)
   Genes: 888811.3.7_17.peg

17. Cytidylate Kinase (dCMP), EC 2.7.4.13, 2.7.4.14, 2.7.4.25
   ATP + dCMP <=> ADP + dCDP  (cytosol)
   Genes: HMPREF9383_RS06195 or WP_002909356.1

18. ribonucleoside-triphosphate reductase (CTP), EC 1.17.4.2
   CTP + Reduced thioredoxin => dCTP + Water + Oxidized thioredoxin  (cytosol)
   Genes: HMPREF9383_RS09690

19. ATPcytidine 5-Phosphotransferase, EC 2.7.1.213, 2.7.1.48
   ATP + Cytidine => ADP + CMP + proton  (cytosol)
   Genes: HMPREF9383_RS03845 or WP_032907433.1

20. cytidine kinase (GTP), EC 2.7.1.213, 2.7.1.48
   Cytidine + GTP => CMP + GDP + proton  (cytosol)
   Genes: HMPREF9383_RS03845 or WP_032907433.1

21. ITPcytidine 5-phosphotransferase, EC 2.7.4.14
   Cytidine + ITP(3-) => CMP + proton + IDP(3-)  (cytosol)
   Genes: WP_002909356.1 or HMPREF9383_RS06195

22. UTPcytidine 5-phosphotransferase, EC 2.7.1.48
   Cytidine + UTP => CMP + proton + UDP  (cytosol)
   Genes: HMPREF9383_RS03845 or WP_032907433.1

23. Deoxyguanylate Kinase (dGMP:ATP), EC 2.7.4.12, 2.7.4.13, 2.7.4.8
   ATP + dGMP <=> ADP + dGDP  (cytosol)
   Genes: (WP_009659057.1 or HMPREF9383_RS07755) or (HMPREF9383_RS07755 or WP_009659057.1)

24. adenylate kinase (dGTP)
   AMP + dGTP <=> ADP + dGDP  (cytosol)
   Genes: 888811.3.7_17.peg

25. Deoxyuridine Kinase (ATP:Deoxyuridine), EC 2.7.1.145, 2.7.1.21
   ATP + Deoxyuridine => ADP + dUMP + proton  (cytosol)
   Genes: WP_002909755.1 or HMPREF9383_RS04715

26. Thymidylate Synthase, EC 2.1.1.45
   dUMP + 5,10-Methylenetetrahydrofolate => 7,8-Dihydrofolate + dTMP  (cytosol)
   Genes: 888811.3.1355_20.peg

27. DTMP Kinase, EC 2.7.4.12, 2.7.4.13, 2.7.4.9
   ATP + dTMP => ADP + dTDP  (cytosol)
   Genes: HMPREF9383_RS07155 or WP_002909163.1

28. ATP:dUMP Phosphotransferase, EC 3.2.1.18
   ATP + dUMP <=> ADP + dUDP  (cytosol)
   Genes: (HMPREF9383_RS07755 or WP_009659057.1) or WP_002909163.1

29. adenylate kinase (dUTP)
   AMP + dUTP <=> ADP + dUDP  (cytosol)
   Genes: 888811.3.7_17.peg

30. Deoxyuridine Phosphorylase, EC 2.4.2.1, 2.4.2.2, 2.4.2.3, 2.4.2.4
   Deoxyuridine + hydrogenphosphate <=> 2-Deoxy-D-ribose 1-phosphate + uracil  (cytosol)
   Genes: (HMPREF9383_RS05180 or HMPREF9383_RS05175) or (WP_002909879.1 or HMPREF9383_RS04155) or (WP_002909643.1 or WP_032912590.1)

31. IMP Dehydrogenase, EC 1.1.1.205
   Water + IMP + Nicotinamide adenine dinucleotide => proton + Nicotinamide adenine dinucleotide - reduced + Xanthosine 5-phosphate  (cytosol)
   Genes: 888811.3.1286_19.peg

32. GMP Synthase, EC 6.3.5.2
   ATP + L-glutamine + Water + Xanthosine 5-phosphate => AMP + L-glutamate + GMP + 2 proton + Diphosphate  (cytosol)
   Genes: 888811.3.139_17.peg or 888811.3.788.peg

33. Guanylate Kinase (GMP:ATP), EC 2.7.4.8
   ATP + GMP <=> ADP + GDP  (cytosol)
   Genes: (HMPREF9383_RS07755 or WP_009659057.1) or (WP_009659057.1 or HMPREF9383_RS07755)

34. guanylate kinase (GMPdATP), EC 2.7.4.8
   dATP + GMP <=> dADP + GDP  (cytosol)
   Genes: HMPREF9383_RS07755 or WP_009659057.1

35. adenylate kinase (dATP)
   AMP + dATP <=> ADP + dADP  (cytosol)
   Genes: 888811.3.7_17.peg

36. ATP:AMP Phosphotransferase Ec:2.7.4.11
   ATP + dAMP(2-) <=> ADP + dADP  (cytosol)
   Genes: HMPREF9383_RS10990 or WP_002908226.1

37. 5-Nucleotidase (GMP), EC 3.1.3.5
   GMP + Water => Guanosine + hydrogenphosphate  (cytosol)
   Genes: HMPREF9383_RS05100

38. Guanosine ribohydrolase, EC 3.2.2.1
   Guanosine + Water => Guanine + D-ribose  (cytosol)
   Genes: WP_002910156.1

39. Guanosine Aminohydrolase, EC 3.5.4.15
   Guanosine + Water + proton <=> Ammonium + xanthosine  (cytosol)
   Genes: WP_002909424.1 or HMPREF9383_RS05905

40. Purine-Nucleoside Phosphorylase (Xanthosine), EC 2.4.2.-, 2.4.2.1
   hydrogenphosphate + xanthosine <=> alpha-D-Ribose 1-phosphate + Xanthine  (cytosol)
   Genes: (HMPREF9383_RS05180 or HMPREF9383_RS05175) or (WP_002909643.1 or WP_032912590.1)

41. Purine-Nucleoside Phosphorylase (Adenosine), EC 2.4.2.1
   Adenosine + hydrogenphosphate <=> Adenine + alpha-D-Ribose 1-phosphate  (cytosol)
   Genes: (HMPREF9383_RS05180 or HMPREF9383_RS05175) or (WP_002909643.1 or WP_032912590.1)

42. Xanthosine hydrolase, EC 3.2.2.8
   Water + xanthosine => D-ribose + Xanthine  (cytosol)
   Genes: WP_002910156.1

43. 5-Nucleotidase (XMP), EC 3.1.3.5
   Water + Xanthosine 5-phosphate => hydrogenphosphate + xanthosine  (cytosol)
   Genes: HMPREF9383_RS05100

44. Inosine hydrolase, EC 3.2.2.8
   Water + Inosine => Hypoxanthine + D-ribose  (cytosol)
   Genes: WP_002910156.1 or WP_002909254.1

45. ATP:nucleoside-phosphate phosphotransferase
   ATP + Nucleoside phosphate <=> ADP + Nucleoside diphosphate  (cytosol)
   Genes: WP_009659057.1 or HMPREF9383_RS07755

46. 5-Nucleotidase (dAMP), EC 3.1.3.5, 3.1.3.89
   dAMP(2-) + Water => 2-deoxyadenosine + hydrogenphosphate  (cytosol)
   Genes: HMPREF9383_RS05100

47. 5-Nucleotidase (AMP), EC 3.1.3.5
   AMP + Water => Adenosine + hydrogenphosphate  (cytosol)
   Genes: HMPREF9383_RS05100

48. Adenosine Kinase, EC 2.7.1.20, 2.7.1.74
   Adenosine + ATP => ADP + AMP + proton  (cytosol)
   Genes: WP_002909255.1 or HMPREF9383_RS06680

49. 5-Nucleotidase (dGMP), EC 3.1.3.5, 3.1.3.89
   dGMP + Water => Deoxyguanosine + hydrogenphosphate  (cytosol)
   Genes: HMPREF9383_RS05100

50. Ribonucleoside-Diphosphate Reductase (ADP), EC 1.17.4.1
   ADP + Reduced thioredoxin => dADP + Water + Oxidized thioredoxin  (cytosol)
   Genes: (HMPREF9383_RS09820 or HMPREF9383_RS07000 or HMPREF9383_RS06945 or WP_002909197.1) and HMPREF9383_RS02900 and HMPREF9383_RS02895

51. Ribonucleoside-Diphosphate Reductase (GDP), EC 1.17.4.1
   GDP + Reduced thioredoxin => dGDP + Water + Oxidized thioredoxin  (cytosol)
   Genes: HMPREF9383_RS02895 and (WP_002909197.1 or HMPREF9383_RS06945 or HMPREF9383_RS07000 or HMPREF9383_RS09820) and HMPREF9383_RS02900

52. Ribonucleoside-Diphosphate Reductase (UDP), EC 1.17.4.1
   Reduced thioredoxin + UDP => dUDP + Water + Oxidized thioredoxin  (cytosol)
   Genes: HMPREF9383_RS02900 and (WP_002909197.1 or HMPREF9383_RS07000 or HMPREF9383_RS09820 or HMPREF9383_RS06945) and HMPREF9383_RS02895

53. ribonucleoside-triphosphate reductase (ATP), EC 1.17.4.2
   ATP + Reduced thioredoxin => dATP + Water + Oxidized thioredoxin  (cytosol)
   Genes: HMPREF9383_RS09690

54. ribonucleoside-triphosphate reductase (GTP), EC 1.17.4.2
   GTP + Reduced thioredoxin => dGTP + Water + Oxidized thioredoxin  (cytosol)
   Genes: HMPREF9383_RS09690

55. Nucleoside triphosphate tripolyhydrolase, EC 3.1.5.1
   dGTP + Water => Deoxyguanosine + triphosphate(5-)  (cytosol)
   Genes: HMPREF9383_RS03380

56. adenylate kinase (Inorganic triphosphate), EC 2.7.4.3
   AMP + triphosphate(5-) <=> ADP + Diphosphate  (cytosol)
   Genes: WP_002908226.1 or HMPREF9383_RS10990

57. ribonucleoside-triphosphate reductase (UTP), EC 1.17.4.2
   Reduced thioredoxin + UTP => dUTP + Water + Oxidized thioredoxin  (cytosol)
   Genes: HMPREF9383_RS09690

58. Thymidine Kinase (ATP:Thymidine), EC 2.7.1.145, 2.7.1.21
   ATP + Thymidine => ADP + dTMP + proton  (cytosol)
   Genes: HMPREF9383_RS04715 or WP_002909755.1

59. UMP Kinase, EC 2.7.4.14, 2.7.4.22, 2.7.4.4
   ATP + UMP <=> ADP + UDP  (cytosol)
   Genes: (HMPREF9383_RS10990 or WP_002908226.1) or (WP_009659057.1 or HMPREF9383_RS07755)

60. Uridine triphosphate:AMP phosphotransferase, EC 2.7.4.10
   AMP + UTP <=> ADP + UDP  (cytosol)
   Genes: 888811.3.7_17.peg

Genes: HMPREF9383_RS00450, WP_002910795.1, 888811.3.7_17.peg, WP_002908226.1, HMPREF9383_RS10990, WP_032912601.1, HMPREF9383_RS04980, WP_002909255.1, HMPREF9383_RS06680, WP_002909234.1, HMPREF9383_RS06830, 888811.3.314.peg, HMPREF9383_RS08565, HMPREF9383_RS09220, WP_002908627.1, HMPREF9383_RS03845, WP_032907433.1, WP_002909356.1, HMPREF9383_RS06195, WP_009659057.1, HMPREF9383_RS07755, HMPREF9383_RS07155, WP_002909163.1, WP_002909755.1, HMPREF9383_RS04715, HMPREF9383_RS05180, HMPREF9383_RS05175, WP_002909879.1, HMPREF9383_RS04155, WP_002909643.1, WP_032912590.1, 888811.3.139_17.peg, 888811.3.788.peg, WP_002910156.1, 888811.3.1286_19.peg, WP_002909254.1, HMPREF9383_RS05100, HMPREF9383_RS03380, HMPREF9383_RS09820, HMPREF9383_RS07000, HMPREF9383_RS06945, WP_002909197.1, HMPREF9383_RS02900, HMPREF9383_RS02895, HMPREF9383_RS09690, 888811.3.1355_20.peg, WP_002909424.1, HMPREF9383_RS05905

Subsystem: Nucleotide interconversion